pair1_20-130GAP (csiro/PLUM): Transport
Organism: Pseudomonas aeruginosa PAO1
122 reactions and 243 genes.
The model file names no subsystems; reactions are grouped by the subsystem or pathway that their identifiers have in BiGG, VMH, KEGG or MetaCyc, so a group may be only a fragment of its pathway.

1. 4-Aminobutyrate transport via ABC system
   4-Aminobutanoate [extracellular] + ATP [cytosol] + H2O [cytosol] → 4-Aminobutanoate [cytosol] + ADP [cytosol] + H+ [cytosol] + Phosphate [cytosol]
   Genes: braC [PA1074] and braD [PA1073] and braE [PA1072] and braF [PA1071] and braG [PA1070]

2. 4-Hydroxybenzoate transport
   4-Hydroxybenzoate [extracellular] + H+ [extracellular] ⇌ 4-Hydroxybenzoate [cytosol] + H+ [cytosol]
   Genes: pcaK [PA0235]

3. 5mta transport irreversible, extracellular
   5-Methylthioadenosine [cytosol] → 5-Methylthioadenosine [extracellular]

4. Aerobactin transport via ABC system
   Aerobactin [extracellular] + ATP [cytosol] + H2O [cytosol] → Aerobactin [cytosol] + ADP [cytosol] + H+ [cytosol] + Phosphate [cytosol]
   Genes: PA2912

5. acetate transport in/out via proton symport
   Acetate [extracellular] + H+ [extracellular] ⇌ Acetate [cytosol] + H+ [cytosol]

6. 2-oxoglutarate transport in via proton symport
   2-Oxoglutarate [extracellular] + H+ [extracellular] → 2-Oxoglutarate [cytosol] + H+ [cytosol]
   Genes: pcaT [PA0229]

7. 2-oxoglutarate transport in/out via proton symport
   2-Oxoglutarate [extracellular] + H+ [extracellular] ⇌ 2-Oxoglutarate [cytosol] + H+ [cytosol]
   Genes: PA5530

8. D-alanine transport in/out via proton symport
   D-Alanine [extracellular] + H+ [extracellular] ⇌ D-Alanine [cytosol] + H+ [cytosol]
   Genes: PA0789

9. L-alanine transport via ABC system
   L-Alanine [extracellular] + ATP [cytosol] + H2O [cytosol] → ADP [cytosol] + L-Alanine [cytosol] + H+ [cytosol] + Phosphate [cytosol]
   Genes: braC [PA1074] and braD [PA1073] and braE [PA1072] and braF [PA1071] and braG [PA1070]

10. probable AGCS sodium/alanine/glycine symporter
   L-Alanine [extracellular] + Sodium [extracellular] ⇌ L-Alanine [cytosol] + Sodium [cytosol]
   Genes: PA3461 or PA2252 or PA2533

11. Alginate production outer membrane protein
   Acetylated Alginate [cytosol] → Acetylated Alginate [extracellular]
   Genes: algE [PA3544]

12. allantoin transport in/out via proton symport
   Allantoin [extracellular] + H+ [extracellular] ⇌ Allantoin [cytosol] + H+ [cytosol]
   Genes: PA0443 or PA1419 or PA2073 or codB [PA0438] or PA0476 or PA5099

13. Arginine:Agmatine antiporter
   Agmatine [cytosol] + L-Arginine [extracellular] ⇌ Agmatine [extracellular] + L-Arginine [cytosol]
   Genes: PA1819

14. Arginine/ornithine antiporter
   L-Arginine [extracellular] + L-Ornithine [cytosol] ⇌ L-Arginine [cytosol] + L-Ornithine [extracellular]
   Genes: arcD [PA5170]

15. ascorbate transport in via proton symport
   L-Ascorbate [extracellular] + H+ [extracellular] → L-Ascorbate [cytosol] + H+ [cytosol]
   Genes: PA2073 or PA0166 or PA2938 or PA0476 or PA5099 or PA0352 or codB [PA0438] or PA0443 or PA1419 or uraA [PA4647] or PA1507

16. L-aspartate transport via ABC system, EC 3.6.3.21
   L-Aspartate [extracellular] + ATP [cytosol] + H2O [cytosol] → ADP [cytosol] + L-Aspartate [cytosol] + H+ [cytosol] + Phosphate [cytosol]
   Genes: (PA1256 and PA1257 and PA1258 and PA1260) or (PA4192 and PA4194 and PA4195) or (PA1339 and PA1340 and PA1341 and PA1342)

17. Butanediol transport in/out via proton symport
   (R,R)-2,3-Butanediol [extracellular] + H+ [extracellular] ⇌ (R,R)-2,3-Butanediol [cytosol] + H+ [cytosol]

18. butanesulfonate transport via ABC system
   ATP [cytosol] + butanesulfonate [extracellular] + H2O [cytosol] → ADP [cytosol] + butanesulfonate [cytosol] + H+ [cytosol] + Phosphate [cytosol]
   Genes: (PA2295 and PA2294) or (PA2308 and PA2307) or (PA3442 and PA3443)

19. cadmium transport out via antiport
   Cadmium [cytosol] + H+ [extracellular] → Cadmium [extracellular] + H+ [cytosol]
   Genes: czcA [PA2520] and czcB [PA2521] and czcC [PA2522]

20. choline transport via ABC system
   ATP [cytosol] + Choline [extracellular] + H2O [cytosol] → ADP [cytosol] + Choline [cytosol] + H+ [cytosol] + Phosphate [cytosol]
   Genes: ((PA3891 or PA5376) and (PA3890 or PA5377) and (PA5378 or PA3889)) or (PA3891 and PA3890 and PA3889 and PA3888)

21. citrate transport in/out via proton symport
   Citrate [extracellular] + H+ [extracellular] ⇌ Citrate [cytosol] + H+ [cytosol]
   Genes: citA [PA5476]

22. L-carnitine transport via ABC system
   ATP [cytosol] + L-Carnitine [extracellular] + H2O [cytosol] → ADP [cytosol] + L-Carnitine [cytosol] + H+ [cytosol] + Phosphate [cytosol]
   Genes: ((PA3891 or PA5376) and (PA3890 or PA5377) and (PA5378 or PA3889)) or (PA3891 and PA3890 and PA3889 and PA3888)

23. cytosine transport in via proton symport
   Cytosine [extracellular] + H+ [extracellular] → Cytosine [cytosol] + H+ [cytosol]
   Genes: PA0476 or PA1419 or codB [PA0438] or PA5099 or PA0443 or PA2073

24. L-cystine transport via ABC system
   ATP [cytosol] + L-Cystine [extracellular] + H2O [cytosol] → ADP [cytosol] + L-Cystine [cytosol] + H+ [cytosol] + Phosphate [cytosol]
   Genes: PA0314 and PA0313

25. L-cysteine transport via ABC system, EC 3.6.3.21
   ATP [cytosol] + L-Cysteine [extracellular] + H2O [cytosol] → ADP [cytosol] + L-Cysteine [cytosol] + H+ [cytosol] + Phosphate [cytosol]
   Genes: PA0314 and PA0313

26. Copper export via ATPase, EC 3.6.3, 3.6.3.4
   ATP [cytosol] + Cu2+ [cytosol] + H2O [cytosol] → ADP [cytosol] + Cu2+ [extracellular] + H+ [cytosol] + Phosphate [cytosol]
   Genes: PA3920

27. deoxyadenosine transport
   5'-Deoxyadenosine [cytosol] ⇌ 5'-Deoxyadenosine [extracellular]

28. ethanesulfonate transport via ABC system
   ATP [cytosol] + ethanesulfonate [extracellular] + H2O [cytosol] → ADP [cytosol] + ethanesulfonate [cytosol] + H+ [cytosol] + Phosphate [cytosol]
   Genes: (PA2295 and PA2294) or (PA2308 and PA2307) or (PA3442 and PA3443)

29. ethanol transport in/out via diffusion
   Ethanol [extracellular] ⇌ Ethanol [cytosol]

30. fatty-acid--CoA ligase (n-C14:0) transport
   ATP [cytosol] + Coenzyme A [cytosol] + Myristate; Fatty acid (n-C14:0) fa2 [extracellular] ⇌ AMP [cytosol] + Diphosphate [cytosol] + Tetradecanoyl-CoA (n-C14:0CoA) [cytosol]
   Genes: (fadD1 [PA3299] and PA1288) or (fadD1 [PA3299] and PA4589) or (fadD2 [PA3300] and PA4589) or (fadD2 [PA3300] and PA1288)

31. fatty-acid--CoA ligase (hexadecanoate) transport
   ATP [cytosol] + Coenzyme A [cytosol] + hexadecanoate (n-C16:0) [extracellular] ⇌ AMP [cytosol] + Palmitoyl-CoA (n-C16:0CoA) [cytosol] + Diphosphate [cytosol]
   Genes: (fadD1 [PA3299] and PA1288) or (fadD2 [PA3300] and PA1288) or (fadD1 [PA3299] and PA4589) or (fadD2 [PA3300] and PA4589)

32. iron (II) transport via ABC system
   ATP [cytosol] + Fe2+ [extracellular] + H2O [cytosol] → ADP [cytosol] + Fe2+ [cytosol] + H+ [cytosol] + Phosphate [cytosol]
   Genes: (PA5217 and PA3538 and PA5216) or (hitA [PA4687] and hitB [PA4688])

33. iron (III) dicitrate transport via ABC system
   ATP [cytosol] + 2 Citrate [extracellular] + Fe3+ [extracellular] + H2O [cytosol] → ADP [cytosol] + 2 Citrate [cytosol] + Fe3+ [cytosol] + H+ [cytosol] + Phosphate [cytosol]
   Genes: fecA [PA3901]

34. Ferroxamine transport via ABC system
   ATP [cytosol] + Fe-enterobactin [extracellular] + H2O [cytosol] → ADP [cytosol] + Fe-enterobactin [cytosol] + H+ [cytosol] + Phosphate [cytosol]
   Genes: fepB [PA4159] and fepC [PA4158] and fepD [PA4160] and fepG [PA4161] and PA4156

35. ferrichrome transport via ABC system
   ATP [cytosol] + Ferrichrome [extracellular] + H2O [cytosol] → ADP [cytosol] + Ferrichrome [cytosol] + H+ [cytosol] + Phosphate [cytosol]
   Genes: PA2912

36. N-formyl-L-methionine transport via ABC system
   ATP [cytosol] + N-Formyl-L-methionine [extracellular] + H2O [cytosol] → ADP [cytosol] + N-Formyl-L-methionine [cytosol] + H+ [cytosol] + Phosphate [cytosol]
   Genes: PA5504

37. D-fructose transport via PEP:Pyr PTS
   D-Fructose [extracellular] + Phosphoenolpyruvate [cytosol] → D-Fructose 1-phosphate [cytosol] + Pyruvate [cytosol]
   Genes: fruA [PA3560] and fruI [PA3562]

38. fumarate transport in via proton symport (3 h+)
   Fumarate [extracellular] + 3 H+ [extracellular] → Fumarate [cytosol] + 3 H+ [cytosol]
   Genes: (PA0886 and PA0884 and PA0885) or (PA5169 and PA5167 and PA5168)

39. fumarate transport in/out via proton symport
   Fumarate [extracellular] + H+ [extracellular] ⇌ Fumarate [cytosol] + H+ [cytosol]
   Genes: dctA [PA1183] or PA0119

40. glucose 1-dehydrogenase (NADP) extracellular
   D-Glucose [extracellular] + Nicotinamide adenine dinucleotide phosphate [cytosol] → D-Glucono-1,5-lactone [extracellular] + H+ [cytosol] + Nicotinamide adenine dinucleotide phosphate - reduced [cytosol]
   Genes: gcd [PA2290]

41. Gluconolactonase
   D-Glucono-1,5-lactone [extracellular] + H2O [cytosol] ⇌ D-Gluconate [extracellular] + H+ [cytosol]
   Genes: PA1740 or PA1293

42. 2-dehydro-D-gluconate reductase extracellular (NADPH) (irreversible)
   D-Gluconate [extracellular] + Nicotinamide adenine dinucleotide phosphate [cytosol] → 2-Dehydro-D-gluconate [extracellular] + H+ [cytosol] + Nicotinamide adenine dinucleotide phosphate - reduced [cytosol]
   Genes: PA2264 and PA2265

43. 2-dehydro-D-gluconate transport (irreversible)
   2-Dehydro-D-gluconate [extracellular] → 2-Dehydro-D-gluconate [cytosol]
   Genes: PA2262

44. D-gluconate transport via proton symport
   D-Gluconate [extracellular] + H+ [extracellular] → D-Gluconate [cytosol] + H+ [cytosol]
   Genes: PA2322

45. gamma-butyrobetaine transport in via ABC system
   ATP [cytosol] + gamma-butyrobetaine [extracellular] + H2O [cytosol] → ADP [cytosol] + gamma-butyrobetaine [cytosol] + H+ [cytosol] + Phosphate [cytosol]
   Genes: ((PA3891 or PA5376) and (PA3890 or PA5377) and (PA5378 or PA3889)) or ((PA3891 or PA5376) and (PA3890 or PA5377) and (PA5378 or PA3889) and PA3888)

46. D-glucose transport via ABC system, EC 3.6.3.17
   ATP [cytosol] + D-Glucose [extracellular] + H2O [cytosol] → ADP [cytosol] + D-Glucose [cytosol] + H+ [cytosol] + Phosphate [cytosol]
   Genes: PA3190 and PA3189 and PA3188 and PA3187

47. L-glutamine transport via ABC system, EC 3.6.3.21
   ATP [cytosol] + L-Glutamine [extracellular] + H2O [cytosol] → ADP [cytosol] + L-Glutamine [cytosol] + H+ [cytosol] + Phosphate [cytosol]
   Genes: (PA5076 and PA5075 and (PA1256 or PA5074)) or (PA1256 and PA1257 and PA1258 and PA1260)

48. D-glutamate transport in via proton symport
   D-Glutamate [extracellular] + H+ [extracellular] → D-Glutamate [cytosol] + H+ [cytosol]
   Genes: gltS [PA3176]

49. glutarate transport via h+ symport
   Glutarate [extracellular] + H+ [extracellular] → Glutarate [cytosol] + H+ [cytosol]

50. L-glutamate transport via ABC system, EC 3.6.3.21
   ATP [cytosol] + L-Glutamate [extracellular] + H2O [cytosol] → ADP [cytosol] + L-Glutamate [cytosol] + H+ [cytosol] + Phosphate [cytosol]
   Genes: (PA1256 and PA1257 and PA1258 and PA1260) or (PA1339 and PA1340 and PA1341 and PA1342) or (PA4192 and PA4194 and PA4195)

51. Na+/glutamate symport
   L-Glutamate [extracellular] + Sodium [extracellular] → L-Glutamate [cytosol] + Sodium [cytosol]
   Genes: gltS [PA3176]

52. glycine betaine transport via ABC system
   ATP [cytosol] + Glycine betaine [extracellular] + H2O [cytosol] → ADP [cytosol] + Glycine betaine [cytosol] + H+ [cytosol] + Phosphate [cytosol]
   Genes: ((PA3891 or PA5376) and (PA3890 or PA5377) and (PA5378 or PA3889)) or ((PA3891 or PA5376) and (PA3890 or PA5377) and (PA5378 or PA3889) and PA3888) or (PA5094 and PA5095 and PA0030)

53. Glycerol-3-phosphate : phosphate antiporter
   sn-Glycerol 3-phosphate [extracellular] + Phosphate [cytosol] → sn-Glycerol 3-phosphate [cytosol] + Phosphate [extracellular]
   Genes: glpT [PA5235]

54. glycerol transport in/out via diffusion reversible
   Glycerol [cytosol] ⇌ Glycerol [extracellular]

55. probable AGCS sodium/alanine/glycine symporter
   Glycine [extracellular] + Sodium [extracellular] ⇌ Glycine [cytosol] + Sodium [cytosol]
   Genes: PA2252

56. H2O transport via diffusion
   H2O [extracellular] ⇌ H2O [cytosol]

57. hexanesulfonate transport via ABC system
   ATP [cytosol] + H2O [cytosol] + hexanesulfonate [extracellular] → ADP [cytosol] + H+ [cytosol] + hexanesulfonate [cytosol] + Phosphate [cytosol]
   Genes: (PA2295 and PA2294) or (PA2308 and PA2307) or (PA3442 and PA3443)

58. L-histidine transport via ABC system, EC 3.6.3.21
   ATP [cytosol] + H2O [cytosol] + L-Histidine [extracellular] → ADP [cytosol] + H+ [cytosol] + L-Histidine [cytosol] + Phosphate [cytosol]
   Genes: (PA1256 and PA1257 and PA1258 and PA1260) or (hisJ [PA2923] and hisM [PA2925] and PA2026 and hisQ [PA2924])

59. H+/K+-exchanging ATPase
   ATP [cytosol] + H2O [cytosol] + H+ [cytosol] + K+ [extracellular] → ADP [cytosol] + 2 H+ [extracellular] + K+ [cytosol] + Phosphate [cytosol]
   Genes: kdpB [PA1634] or kdpC [PA1635] or kdpA [PA1633]

60. L-isoleucine transport via ABC system
   ATP [cytosol] + H2O [cytosol] + L-Isoleucine [extracellular] → ADP [cytosol] + H+ [cytosol] + L-Isoleucine [cytosol] + Phosphate [cytosol]
   Genes: (PA4862 and PA4861 and PA4859 and PA4860) or (braC [PA1074] and braD [PA1073] and braE [PA1072] and braF [PA1071] and braG [PA1070]) or (PA4909 and PA4910 and PA4912 and PA4913 and PA4911)

61. L-isoleucine transport in via proton symport
   L-Isoleucine [extracellular] + Sodium [extracellular] → L-Isoleucine [cytosol] + Sodium [cytosol]
   Genes: braB [PA1590]

62. potassium transport via ABC system, EC 3.6.3.10, 3.6.3.12
   ATP [cytosol] + H2O [cytosol] + K+ [extracellular] → ADP [cytosol] + H+ [cytosol] + K+ [cytosol] + Phosphate [cytosol]
   Genes: kdpA [PA1633] and kdpB [PA1634] and kdpC [PA1635]

63. potassium transport in/out via proton symport
   H+ [extracellular] + K+ [extracellular] ⇌ H+ [cytosol] + K+ [cytosol]
   Genes: trkH [PA3210]

64. L-lactate transport in via proton symport
   H+ [extracellular] + L-Lactate [extracellular] → H+ [cytosol] + L-Lactate [cytosol]
   Genes: lldP [PA4770]

65. L-leucine transport via ABC system
   ATP [cytosol] + H2O [cytosol] + L-Leucine [extracellular] → ADP [cytosol] + H+ [cytosol] + L-Leucine [cytosol] + Phosphate [cytosol]
   Genes: (braC [PA1074] and braD [PA1073] and braE [PA1072] and braF [PA1071] and braG [PA1070]) or (PA4862 and PA4861 and PA4859 and PA4860) or (PA4909 and PA4910 and PA4912 and PA4913 and PA4911)

66. L-leucine transport in/out via proton symport
   H+ [extracellular] + L-Leucine [extracellular] → H+ [cytosol] + L-Leucine [cytosol]
   Genes: braZ [PA1971]

67. L-leucine transport in via proton symport
   L-Leucine [extracellular] + Sodium [extracellular] → L-Leucine [cytosol] + Sodium [cytosol]
   Genes: braB [PA1590]

68. malonate transport
   Malonate [extracellular] + Sodium [extracellular] → Malonate [cytosol] + Sodium [cytosol]
   Genes: PA0215 and PA0216

69. D-malate transport in via proton symport
   H+ [extracellular] + D-Malate [extracellular] → H+ [cytosol] + D-Malate [cytosol]
   Genes: (PA0886 and PA0884 and PA0885) or PA0119 or (PA5169 and PA5167 and PA5168) or dctA [PA1183]

70. D-mannose transport via ABC system
   ATP [cytosol] + H2O [cytosol] + D-Mannose [extracellular] → ADP [cytosol] + H+ [cytosol] + D-Mannose [cytosol] + Phosphate [cytosol]
   Genes: PA2338 and PA2339 and PA2340 and PA2341

71. D-methionine transport via ABC system
   ATP [cytosol] + H2O [cytosol] + D-Methionine [extracellular] → ADP [cytosol] + H+ [cytosol] + D-Methionine [cytosol] + Phosphate [cytosol]
   Genes: PA5504 or (PA2351 and PA5503 and PA5505)

72. L-methionine transport via ABC system
   ATP [cytosol] + H2O [cytosol] + L-Methionine [extracellular] → ADP [cytosol] + H+ [cytosol] + L-Methionine [cytosol] + Phosphate [cytosol]
   Genes: PA5504

73. D-mannitol transport via ABC system
   ATP [cytosol] + H2O [cytosol] + D-Mannitol [extracellular] → ADP [cytosol] + H+ [cytosol] + D-Mannitol [cytosol] + Phosphate [cytosol]
   Genes: PA2338 and PA2339 and PA2340 and PA2341

74. manganese transport via ABC system, EC 3.6.3.35
   ATP [cytosol] + H2O [cytosol] + Mn2+ [extracellular] → ADP [cytosol] + H+ [cytosol] + Mn2+ [cytosol] + Phosphate [cytosol]
   Genes: PA2407 and PA2409 and PA2408

75. molybdate transport via ABC system, EC 3.6.3.29
   ATP [cytosol] + H2O [cytosol] + Molybdate [extracellular] → ADP [cytosol] + H+ [cytosol] + Molybdate [cytosol] + Phosphate [cytosol]
   Genes: modA [PA1863] and modB [PA1862] and modC [PA1861]

76. methanesulfonate transport via ABC system
   ATP [cytosol] + H2O [cytosol] + Methanesulfonate [extracellular] → ADP [cytosol] + H+ [cytosol] + Methanesulfonate [cytosol] + Phosphate [cytosol]
   Genes: (PA2295 and PA2294) or (PA2308 and PA2307) or (PA3442 and PA3443)

77. muconate transport in via proton symport
   H+ [extracellular] + cis,cis-muconate [extracellular] ⇌ H+ [cytosol] + cis,cis-muconate [cytosol]
   Genes: mucK [PA1019]

78. NADH dehydrogenase (ubiquinone-8 & 2 protons)
   3 H+ [cytosol] + Nicotinamide adenine dinucleotide - reduced [cytosol] + Ubiquinone-8 [cytosol] → 2 H+ [extracellular] + Nicotinamide adenine dinucleotide [cytosol] + Ubiquinol-8 [cytosol]
   Genes: nuoA [PA2637] and nuoB [PA2638] and nuoD [PA2639] and nuoE [PA2640] and nuoF [PA2641] and nuoG [PA2642] and nuoH [PA2643] and nuoI [PA2644] and nuoJ [PA2645] and nuoK [PA2646] and nuoL [PA2647] and nuoM [PA2648] and nuoN [PA2649]

79. sodium transport in/out via proton antiport (one H+)
   H+ [extracellular] + Sodium [cytosol] ⇌ H+ [cytosol] + Sodium [extracellular]
   Genes: nhaP [PA3887] or PA5021 or PA3660

80. nitrite transport out via proton antiport
   H+ [extracellular] + Nitrite [cytosol] → H+ [cytosol] + Nitrite [extracellular]
   Genes: narK1 [PA3877] or narK2 [PA3876]

81. nitrate transport in via proton symport
   H+ [extracellular] + Nitrate [extracellular] → H+ [cytosol] + Nitrate [cytosol]
   Genes: nasA [PA1783]

82. 2-oxohexanedioic acid transport in via proton symport
   H+ [extracellular] + 2-oxohexanedioic acid [extracellular] → H+ [cytosol] + 2-oxohexanedioic acid [cytosol]
   Genes: pcaT [PA0229]

83. orotate efflux via proton symport
   H+ [cytosol] + Orotate [cytosol] → H+ [extracellular] + Orotate [extracellular]
   Genes: (PA5169 and PA5167 and PA5168) or (PA0886 and PA0884 and PA0885) or dctA [PA1183] or PA0119

84. A-band LPS efflux transporter via ABC system
   Pseudomonas aeruginosa A-band lipopolysaccharide [cytosol] + ATP [cytosol] + H2O [cytosol] → Pseudomonas aeruginosa A-band lipopolysaccharide [extracellular] + ADP [cytosol] + H+ [cytosol] + Phosphate [cytosol]
   Genes: wzm [PA5451] and wzt [PA5450]

85. peptide transport in via ABC transport
   ATP [cytosol] + H2O [cytosol] + peptide [extracellular] → ADP [cytosol] + H+ [cytosol] + peptide [cytosol] + Phosphate [cytosol]
   Genes: PA1807 and PA1808 and PA1809 and PA1810

86. L-phenylalanine transport in/out via proton symport
   H+ [extracellular] + L-Phenylalanine [extracellular] ⇌ H+ [cytosol] + L-Phenylalanine [cytosol]

87. L-phenylalanine transport in/out via proton symport
   H+ [extracellular] + L-Phenylalanine [extracellular] → H+ [cytosol] + L-Phenylalanine [cytosol]
   Genes: aroP1 [PA3000] or aroP2 [PA0866]

88. phosphate transport via ABC system, EC 3.6.3.27
   ATP [cytosol] + H2O [cytosol] + Phosphate [extracellular] → ADP [cytosol] + H+ [cytosol] + 2 Phosphate [cytosol]
   Genes: pstA [PA5367] and pstB [PA5366] and pstC [PA5368] and pstS [PA5369]

89. phosphate transport in/out via proton symporter
   H+ [extracellular] + Phosphate [extracellular] ⇌ H+ [cytosol] + Phosphate [cytosol]
   Genes: PA0450 or PA5207 or PA4292

90. phosphonate transport via ABC system
   ATP [cytosol] + H2O [cytosol] + Phosphonate [extracellular] → ADP [cytosol] + H+ [cytosol] + Phosphate [cytosol] + Phosphonate [cytosol]
   Genes: (PA3314 and PA3313 and PA3315 and PA3316) or (PA3376 and PA3375) or (phnC [PA3384] and PA3383 and phnE [PA3382])

91. PQS release
   2-heptyl-3-hydroxy-4-quinolone [cytosol] ⇌ 2-heptyl-3-hydroxy-4-quinolone [extracellular]

92. proline betaine transport in via ABC system, EC 3.6.3.32
   ATP [cytosol] + H2O [cytosol] + proline betaine [extracellular] → ADP [cytosol] + H+ [cytosol] + Phosphate [cytosol] + proline betaine [cytosol]
   Genes: ((PA3891 or PA5376) and (PA3890 or PA5377) and (PA5378 or PA3889)) or (PA3891 and PA3890 and PA3889 and PA3888)

93. L-proline transport via ABC system
   ATP [cytosol] + H2O [cytosol] + L-Proline [extracellular] → ADP [cytosol] + H+ [cytosol] + Phosphate [cytosol] + L-Proline [cytosol]
   Genes: ((PA3891 or PA5376) and (PA3890 or PA5377) and (PA5378 or PA3889)) or (PA5094 and PA5095 and PA0030)

94. putrescine transport via ABC system, EC 3.6.3.31
   ATP [cytosol] + H2O [cytosol] + Putrescine [extracellular] → ADP [cytosol] + H+ [cytosol] + Phosphate [cytosol] + Putrescine [cytosol]
   Genes: (PA0326 and PA0325 and PA0324 and PA0323) or (PA3254 and PA3252 and PA3253 and PA3250) or (PA0206 and PA0205 and PA0204 and PA0203) or (potA [PA3607] and potB [PA3608] and potC [PA3609] and potD [PA3610]) or (PA0603 and PA0605 and PA0606 and (PA0604 or PA0602)) or (spuD [PA0300] and spuE [PA0301] and spuF [PA0302] and spuG [PA0303] and spuH [PA0304])

95. D-ribose transport via ABC system, EC 3.6.3.17
   ATP [cytosol] + H2O [cytosol] + D-Ribose [extracellular] → ADP [cytosol] + H+ [cytosol] + Phosphate [cytosol] + D-Ribose [cytosol]
   Genes: (rbsA [PA1947] and rbsB [PA1946] and rbsC [PA1948]) or (PA0136 and PA0137 and PA0138)

96. spermidine transport via ABC system, EC 3.6.3.31
   ATP [cytosol] + H2O [cytosol] + Spermidine [extracellular] → ADP [cytosol] + H+ [cytosol] + Phosphate [cytosol] + Spermidine [cytosol]
   Genes: (PA0206 and PA0205 and PA0204 and PA0203) or (PA3254 and PA3252 and PA3253 and PA3250) or (PA0326 and PA0325 and PA0324 and PA0323) or (PA0603 and PA0605 and PA0606 and (PA0604 or PA0602)) or (potA [PA3607] and potB [PA3608] and potC [PA3609] and potD [PA3610])

97. Succinate efflux via proton symport
   H+ [cytosol] + Succinate [cytosol] → H+ [extracellular] + Succinate [extracellular]
   Genes: dctA [PA1183] or PA0119

98. sulfate transport via ABC system, EC 3.6.3.25
   ATP [cytosol] + H2O [cytosol] + Sulfate [extracellular] → ADP [cytosol] + H+ [cytosol] + Phosphate [cytosol] + Sulfate [cytosol]
   Genes: cysA [PA0280] and cysP [PA1493] and cysT [PA0282] and cysW [PA0281] and sbp [PA0283]

99. taurine transport via ABC system, EC 3.6.3.36
   ATP [cytosol] + H2O [cytosol] + Taurine [extracellular] → ADP [cytosol] + H+ [cytosol] + Phosphate [cytosol] + Taurine [cytosol]
   Genes: PA3938 and PA3937 and PA3936

100. Thiamine transport in via proton symport
   H+ [extracellular] + Thiamin [extracellular] → H+ [cytosol] + Thiamin [cytosol]
   Genes: codB [PA0438] or PA0443 or PA2073 or PA0476 or PA1419 or PA5099

101. trehalose transport via PEP:Pyr PTS, EC 2.7.1.69
   Phosphoenolpyruvate [cytosol] + Trehalose [extracellular] → Pyruvate [cytosol] + alpha,alpha'-Trehalose 6-phosphate [cytosol]
   Genes: PA3760

102. L-tryptophan transport in via proton symport
   H+ [extracellular] + L-Tryptophan [extracellular] → H+ [cytosol] + L-Tryptophan [cytosol]
   Genes: aroP2 [PA0866] or aroP1 [PA3000]

103. L-tyrosine transport in/out via proton symport
   H+ [extracellular] + L-Tyrosine [extracellular] → H+ [cytosol] + L-Tyrosine [cytosol]
   Genes: aroP2 [PA0866] or aroP1 [PA3000]

104. uracil transport in/out via proton symport
   H+ [extracellular] + Uracil [extracellular] ⇌ H+ [cytosol] + Uracil [cytosol]
   Genes: PA1507 or PA2938 or PA0443 or codB [PA0438] or PA0476 or PA1419 or PA2073 or PA5099 or PA1519 or uraA [PA4647] or PA0166 or PA0352

105. L-valine transport via ABC system
   ATP [cytosol] + H2O [cytosol] + L-Valine [extracellular] → ADP [cytosol] + H+ [cytosol] + Phosphate [cytosol] + L-Valine [cytosol]
   Genes: (braC [PA1074] and braD [PA1073] and braE [PA1072] and braF [PA1071] and braG [PA1070]) or (PA4862 and PA4861 and PA4859 and PA4860) or (PA4909 and PA4910 and PA4912 and PA4913 and PA4911)

106. L-valine transport in via proton symport
   Sodium [extracellular] + L-Valine [extracellular] → Sodium [cytosol] + L-Valine [cytosol]
   Genes: braB [PA1590]

107. xanthine transport in via proton symport
   H+ [extracellular] + Xanthine [extracellular] → H+ [cytosol] + Xanthine [cytosol]
   Genes: codB [PA0438] or PA0476 or PA5099 or PA1519 or PA1419 or PA0166 or PA0352 or PA2938 or PA0443 or PA2073 or uraA [PA4647] or PA1507

108. D-xylose transport via ABC system
   ATP [cytosol] + H2O [cytosol] + D-Xylose [extracellular] → ADP [cytosol] + H+ [cytosol] + Phosphate [cytosol] + D-Xylose [cytosol]
   Genes: rbsC [PA1948]

109. beta-Alanine transport in via proton symport
   beta-Alanine [extracellular] + H+ [extracellular] → beta-Alanine [cytosol] + H+ [cytosol]

110. citrate transport in via Mg complex
   Citrate [extracellular] + H+ [extracellular] + Mg [extracellular] → Citrate [cytosol] + H+ [cytosol] + Mg [cytosol]
   Genes: PA5468

111. magnesium transport in/out via permease (no H+)
   Mg [cytosol] ⇌ Mg [extracellular]
   Genes: corA [PA5268]

112. magnesium transport via ABC system irreversible
   ATP [cytosol] + H2O [cytosol] + Mg [extracellular] → ADP [cytosol] + H+ [cytosol] + Mg [cytosol] + Phosphate [cytosol]
   Genes: mgtA [PA4825]

113. magnesium transport into cell
   Mg [extracellular] → Mg [cytosol]
   Genes: mgtE [PA0913]

114. cobalt transport in/out via permease (no H+)
   Co2+ [cytosol] ⇌ Co2+ [extracellular]
   Genes: corA [PA5268]

115. cobalt transport in/out via permease (no H+)
   Co2+ [extracellular] → Co2+ [cytosol]
   Genes: mgtE [PA0913]

116. cytochrome-c oxidase
   2 Ferrocytochrome c [cytosol] + 4 H+ [cytosol] + 0.5 O2 [cytosol] → 2 Ferricytochrome c [cytosol] + H2O [cytosol] + 2 H+ [extracellular]
   Genes: (PA4133 and coIII [PA0108] and ccoO1 [PA1553] and ccoP1 [PA1552]) or (coIII [PA0108] and ccoN1 [PA1554] and ccoO1 [PA1553] and ccoP2 [PA1555]) or (coIII [PA0108] and ccoN2 [PA1557] and ccoO2 [PA1556] and ccoP1 [PA1552]) or (PA1856 and coIII [PA0108] and ccoO2 [PA1556] and ccoP2 [PA1555]) or (coIII [PA0108] and ccoN2 [PA1557] and ccoO1 [PA1553] and ccoP1 [PA1552]) or (coIII [PA0108] and ccoN1 [PA1554] and ccoO2 [PA1556] and ccoP2 [PA1555]) or (PA1856 and coIII [PA0108] and ccoO2 [PA1556] and ccoP1 [PA1552]) or (coIII [PA0108] and ccoN1 [PA1554] and ccoO2 [PA1556] and ccoP1 [PA1552]) or (PA4133 and coIII [PA0108] and ccoO1 [PA1553] and ccoP2 [PA1555]) or (coIII [PA0108] and ccoN2 [PA1557] and ccoO2 [PA1556] and ccoP2 [PA1555]) or (coIII [PA0108] and ccoN2 [PA1557] and ccoO1 [PA1553] and ccoP2 [PA1555]) or (coIII [PA0108] and ccoN1 [PA1554] and ccoO1 [PA1553] and ccoP1 [PA1552]) or (PA1856 and coIII [PA0108] and ccoO1 [PA1553] and ccoP2 [PA1555]) or (PA4133 and coIII [PA0108] and ccoO2 [PA1556] and ccoP1 [PA1552]) or (PA1856 and coIII [PA0108] and ccoO1 [PA1553] and ccoP1 [PA1552]) or (PA4133 and coIII [PA0108] and ccoO2 [PA1556] and ccoP2 [PA1555])

117. cytochrome-c reductase (ubiquinone)
   2 Ferricytochrome c [cytosol] + Ubiquinol-8 [cytosol] → 2 Ferrocytochrome c [cytosol] + 2 H+ [extracellular] + Ubiquinone-8 [cytosol]
   Genes: PA4431 and PA4430 and PA4429

118. nickel transport via ABC system, EC 3.6.3.24
   ATP [cytosol] + H2O [cytosol] + Ni2+ [extracellular] → ADP [cytosol] + H+ [cytosol] + Ni2+ [cytosol] + Phosphate [cytosol]
   Genes: PA1807 and PA1808 and PA1809 and PA1810

119. nickel transport in/out via permease (no H+)
   Ni2+ [cytosol] ⇌ Ni2+ [extracellular]
   Genes: corA [PA5268]

120. zinc transport out via ABC system
   ATP [cytosol] + H2O [cytosol] + Zinc [cytosol] → ADP [cytosol] + H+ [cytosol] + Phosphate [cytosol] + Zinc [extracellular]
   Genes: PA5498 and znuB [PA5501] and znuC [PA5500]

121. zinc transport in via ABC system
   ATP [cytosol] + H2O [cytosol] + Zinc [extracellular] → ADP [cytosol] + H+ [cytosol] + Phosphate [cytosol] + Zinc [cytosol]
   Genes: PA5498 and znuB [PA5501] and znuC [PA5500]

122. zinc transport out via antiport
   H+ [extracellular] + Zinc [cytosol] → H+ [cytosol] + Zinc [extracellular]
   Genes: czcA [PA2520] and czcB [PA2521] and czcC [PA2522]

Genes: PA2264, PA2265, PA2262, braC, braD, braE, braF, braG, pcaK, PA2912, pcaT, PA5530, PA0789, PA3461, PA2252, PA2533, algE, PA0443, PA1419, PA2073, codB, PA0476, PA5099, PA1819, arcD, PA0166, PA2938, PA0352, uraA, PA1507, PA1256, PA1257, PA1258, PA1260, PA4192, PA4194, PA4195, PA1339, PA1340, PA1341, PA1342, PA2295, PA2294, PA2308, PA2307, PA3442, PA3443, czcA, czcB, czcC, PA3891, PA5376, PA3890, PA5377, PA5378, PA3889, PA3888, PA5468, citA, corA, mgtE, PA4133, coIII, ccoO1, ccoP1, ccoN1, ccoP2, ccoN2, ccoO2, PA1856, PA4431, PA4430, PA4429, PA0314, PA0313, PA3920, fadD1, PA1288, PA4589, fadD2, PA5217, PA3538, PA5216, hitA, hitB, fecA, fepB, fepC, fepD, fepG, PA4156, PA5504, fruA, fruI, PA0886, PA0884, PA0885, PA5169, PA5167, PA5168, dctA, PA0119, gcd, PA1740, PA1293, PA2322, PA3190, PA3189, PA3188, PA3187, PA5076, PA5075, PA5074, gltS, PA5094, PA5095, PA0030, glpT, hisJ, hisM, PA2026, hisQ, kdpB, kdpC, kdpA, PA4862, PA4861, PA4859, PA4860, PA4909, PA4910, PA4912, PA4913, PA4911, braB, trkH, lldP, braZ, PA0215, PA0216, PA2338, PA2339, PA2340, PA2341, PA2351, PA5503, PA5505, mgtA, PA2407, PA2409, PA2408, modA, modB, modC, mucK, nuoA, nuoB, nuoD, nuoE, nuoF, nuoG, nuoH, nuoI, nuoJ, nuoK, nuoL, nuoM, nuoN, nhaP, PA5021, PA3660, PA1807, PA1808, PA1809, PA1810, narK1, narK2, nasA, wzm, wzt, aroP1, aroP2, pstA, pstB, pstC, pstS, PA0450, PA5207, PA4292, PA3314, PA3313, PA3315, PA3316, PA3376, PA3375, phnC, PA3383, phnE, PA0326, PA0325, PA0324, PA0323, PA3254, PA3252, PA3253, PA3250, PA0206, PA0205, PA0204, PA0203, potA, potB, potC, potD, PA0603, PA0605, PA0606, PA0604, PA0602, spuD, spuE, spuF, spuG, spuH, rbsA, rbsB, rbsC, PA0136, PA0137, PA0138, cysA, cysP, cysT, cysW, sbp, PA3938, PA3937, PA3936, PA3760, PA1519, PA5498, znuB, znuC